# NAD Salvage (SMP0405820)

Organism: Prevotella intermedia ATCC 25611 = DSM 20706
Category: Metabolite Pathway / Metabolic
Propagated by homology from SMP0000850

## Summary
NAD molecules have a relatively short half-life. NAD can be degraded by enzymes, and the degraded NAD molecule can be recouped by NAD salvage cycles. NAD salvage cycles can be used for recycling degraded NAD products such as nicotinamide and nicotinamide D-ribonucleotide. NAD salvage cycles can also be used for absorption of exogenous NAD+. NAD reacts spontaneously with water resulting in the release of hydrogen ion, AMP and beta-nicotinamide D-ribonucleotide. This enzyme can either interact spontaneously with water resulting in the release of D-ribofuranose 5-phosphate, hydrogen ion and Nacinamide. On the other hand beta-nicotinamide D-ribonucleotide can also react with water through NMN amidohydrolase resulting in ammonium, and Nicotinate beta-D-ribonucleotide. Also it can interact with water spontaneously resulting in the release of phosphate resulting in a Nicotinamide riboside. Niacinamide interacts with water through a nicotinamidase resulting in a release of ammonium and nicotinic acid. Nicotinic acid interacts with water and phosphoribosyl pyrophosphate through an ATP driven nicotinate phosphoribosyltransferase resulting in the release of ADP, pyrophosphate and phosphate and nicotinate beta-D-ribonucleotide. Nicotinamide riboside interacts with an ATP driven NadR DNA-binding transcriptional repressor and NMN adenylyltransferase (Escherichia coli) resulting in a ADP, hydrogen ion and beta-nicotinamide D-ribonucleotide. The latter interacts with ATP and hydrogen ions through NadR DNA-binding transcriptional repressor and NMN adenylyltransferase resulting in pyrophosphate and NAD. Nicotinate beta-D-ribonucleotide is adenylated through the interaction with ATP and a hydrogen ion through a nicotinate-mononucleotide adenylyltransferase resulting in pyrophosphate and Nicotinic acid adenine dinucleotide. Nicotinic acid adenine dinucleotide interacts with L-glutamine and water through an ATP driven NAD synthease, NH3-dependent resulting in AMP, pyrophosphate, hydrogen ion, L-glutamic acid and NAD.